One subsystem of AGORA2 Moraxella catarrhalis 101P30B1, a genome-scale metabolic model of Moraxella catarrhalis 101P30B1, version 2.01: 8 reactions and 12 genes.
Reactions are grouped by the subsystem they have in other AGORA2 strains.

1. 5aizc decarboxylase, EC 4.1.1.21
   5-amino-1-(5-phospho-D-ribosyl)imidazole-4-carboxylate + H+ => 5-amino-1-(5-phospho-D-ribosyl)imidazole + CO2  (cytoplasm)
   Genes: (E9Y_RS02040 and E9Y_RS02045) or E9Y_RS02045 or E9Y_RS02040

2. 5-Hydroxyisourate amidohydrolase
   5-Hydroxyisourate + H2O <=> 5-Hydroxy-2-oxo-4-ureido-2,5-dihydro-1H-imidazole-5-carboxylate + H+  (cytoplasm)
   Genes: E9Y_RS06105 or WP_003662005.1 or E9Y_RS02075

3. adenosine hydrolase, EC 3.2.2.8
   Adenosine + H2O => Adenine + D-ribose  (cytoplasm)
   Genes: E9Y_RS00850 or WP_003656588.1

4. Allantoate amidinohydrolase, EC 3.5.3.4
   allantoate + H2O <=> (-)-Ureidoglycolate + Urea  (cytoplasm)
   Genes: WP_003660860.1

5. 5-Nucleotidase (IMP), EC 3.1.3.5, 3.1.3.99
   H2O + IMP => Inosine + phosphate  (cytoplasm)
   Genes: DQN50_RS01505 [WP_003657791.1] or E9Y_RS07220

6. Purine-Nucleoside Phosphorylase (Inosine), EC 2.4.2.1, 2.4.2.15
   Inosine + phosphate <=> Hypoxanthine + alpha-D-Ribose 1-phosphate  (cytoplasm)
   Genes: WP_003656750.1

7. Purine-Nucleoside Phosphorylase (Guanosine), EC 2.4.2.1, 2.4.2.15
   Guanosine + phosphate <=> Guanine + alpha-D-Ribose 1-phosphate  (cytoplasm)
   Genes: WP_003656750.1

8. Xanthine phosphoribosyltransferase, reversible, EC 2.4.2.22, 2.4.2.8
   Diphosphate + Xanthosine 5-phosphate <=> 5-Phospho-alpha-D-ribose 1-diphosphate + Xanthine  (cytoplasm)
   Genes: E9Y_RS01810

Genes: E9Y_RS02040, E9Y_RS02045, E9Y_RS06105, WP_003662005.1, E9Y_RS02075, E9Y_RS00850, WP_003656588.1, WP_003660860.1, DQN50_RS01505, E9Y_RS07220, WP_003656750.1, E9Y_RS01810

Subsystem: Purine catabolism